Urea cycle and metabolism of amino groups in Acinetobacter baumannii strain 470.2912
Subsystem of iCN718 strain model 470.2912, a genome-scale metabolic model of Acinetobacter baumannii strain 470.2912. It holds 20 reactions and 25 genes.

1. Glutamate 5-kinase, EC 2.7.2.11
   ATP C10H12N5O13P3 + L-Glutamate → ADP C10H12N5O10P2 + L-Glutamate 5-phosphate  (cytosol)
   Genes: ABAYE0962

2. Glutamate-5-semialdehyde dehydrogenase, EC 1.2.1.41
   L-Glutamate 5-phosphate + H+ + NADPH → L-Glutamate 5-semialdehyde + NADP+ + Phosphate  (cytosol)
   Genes: ABAYE3276

3. L-glutamate 5-semialdehyde dehydratase (spontaneous)
   L-Glutamate 5-semialdehyde ⇌ 1-Pyrroline-5-carboxylate + H2O + H+  (cytosol)

4. Pyrroline-5-carboxylate reductase, EC 1.5.1.2
   1-Pyrroline-5-carboxylate + 2 H+ + NADPH ⇌ NADP+ + L-Proline  (cytosol)
   Genes: ABAYE2533 or ABAYE3151

5. Pyrroline-5-carboxylate reductase(nadh), EC 1.5.1.2, 1.5.99.8
   1-Pyrroline-5-carboxylate + 2 H+ + NADH → NAD+ + L-Proline  (cytosol)
   Genes: ABAYE2533 or ABAYE3151

6. N-acetylglutamate synthase, EC 2.3.1.1
   Acetyl-CoA + L-Glutamate → N-Acetyl-L-glutamate + CoA + H+  (cytosol)
   Genes: ABAYE3105 or ABAYE3839

7. Acetylglutamate kinase, EC 2.7.2.8
   N-Acetyl-L-glutamate + ATP C10H12N5O13P3 → N-Acetyl-L-glutamyl 5-phosphate + ADP C10H12N5O10P2  (cytosol)
   Genes: ABAYE2927

8. N-acetyl-g-glutamyl-phosphate reductase, EC 1.2.1.38
   N-Acetyl-L-glutamyl 5-phosphate + H+ + NADPH → N-Acetyl-L-glutamate 5-semialdehyde + NADP+ + Phosphate  (cytosol)
   Genes: ABAYE1653

9. Acetylornithine transaminase, EC 2.6.1.11
   N-Acetyl-L-glutamate 5-semialdehyde + L-Glutamate → N2-Acetyl-L-ornithine + 2-Oxoglutarate  (cytosol)
   Genes: ABAYE1625

10. Ornithine transacetylase, EC 2.3.1.35
   N2-Acetyl-L-ornithine + L-Glutamate ⇌ N-Acetyl-L-glutamate + Ornithine  (cytosol)
   Genes: ABAYE3105

11. Ornithine carbamoyltransferase, EC 2.1.3.3
   Carbamoyl phosphate + Ornithine → L-Citrulline + H+ + Phosphate  (cytosol)
   Genes: ABAYE1571

12. Argininosuccinate synthase, EC 6.3.4.5
   L-Aspartate + ATP C10H12N5O13P3 + L-Citrulline ⇌ AMP C10H12N5O7P + N(omega)-(L-Arginino)succinate + H+ + Diphosphate  (cytosol)
   Genes: ABAYE2641

13. Argininosuccinate lyase, EC 4.3.2.1
   N(omega)-(L-Arginino)succinate ⇌ L-Arginine + Fumarate  (cytosol)
   Genes: ABAYE3511

14. N4 AcetylaminobutanalNAD oxidoreductase, EC 1.2.1.3
   H2O + N4 Acetylaminobutanal C6H11NO2 + NAD+ ⇌ 4 Acetamidobutanoate C6H10NO3 + 2 H+ + NADH  (cytosol)
   Genes: ABAYE1028 or ABAYE1460 or ABAYE2333 or ABAYE2837

15. 4-Aminobutyraldehyde:NAD+ oxidoreductase, EC 1.2.1, 1.2.1.3
   4-Aminobutanal + H2O + NADP+ ⇌ 4-Aminobutanoate + 2 H+ + NADPH  (cytosol)
   Genes: ABAYE1028 or ABAYE1460 or ABAYE2333 or ABAYE2837

16. Alpha-Aminobutyryl histidine hydrolase, EC 3.4.13.18, 3.4.13.20, 3.4.13.3
   4-Aminobutanoate + L-Histidine ⇌ H2O + Homocarnosine  (cytosol)
   Genes: ABAYE1209

17. Methylthioadenosine nucleosidase, EC 3.2.2.16, 3.2.2.9
   5-Methylthioadenosine + H2O ⇌ 5-Methylthio-D-ribose + Adenine  (cytosol)
   Genes: ABAYE3028 or ABAYE3846

18. GUANIDINOBUTANAMIDE-NH3-RXN, EC 3.5.1.4
   4 Guanidinobutanamide C5H13N4O + H2O ⇌ 4 Guanidinobutanoate C5H11N3O2 + Ammonium  (cytosol)
   Genes: ABAYE1700 or ABAYE2422

19. Urease, EC 3.5.1.5
   H2O + 2 H+ + Urea CH4N2O ⇌ CO2 + 2 Ammonium  (cytosol)
   Genes: ABAYE2776 and ABAYE2777 and ABAYE2778

20. Allophanate hydrolase, EC 3.5.1.54
   Allophanate C2H3N2O3 + H2O + 3 H+ ⇌ 2 CO2 + 2 Ammonium  (cytosol)
   Genes: ABAYE2439

Genes: ABAYE0962, ABAYE3276, ABAYE2533, ABAYE3151, ABAYE3105, ABAYE3839, ABAYE2927, ABAYE1653, ABAYE1625, ABAYE1571, ABAYE2641, ABAYE3511, ABAYE1028, ABAYE1460, ABAYE2333, ABAYE2837, ABAYE3028, ABAYE3846, ABAYE1209, ABAYE1700, ABAYE2422, ABAYE2776, ABAYE2777, ABAYE2778, ABAYE2439